Cardiolipin Biosynthesis CL(10:0/16:1(11Z)/20:0/24:1(9Z)) (SMP0004627, PW005425)

Organism: Saccharomyces cerevisiae
Category: Metabolite Pathway / Metabolic

Summary:
The biosynthesis of cardiolipin (CL) begins in the endoplasmic reticulum. Glycerone phosphate interacts with an NADPH resulting in the release of NADP and glycerol 3-phosphate. Glycerol 3-phosphate reacts with glycerol-3-phosphate O-acyltransferase resulting in the release of 1-acyl-sn-glycerol 3-phosphate (lysophosphatidic acid or LysoPA). The resulting compound reacts with an acyl-CoA via lysophosphatidate acyltransferase, resulting in the release of a phosphatidic acid (PA or 1,2-diacyl-sn-glycerol 3-phosphate). Phosphatidic acid is transported to the mitochondrial outer membrane. Once in, it gets transported into the mitochondrial inner membrane. The phosphatidic acid reacts with cytidine triphosphate through a phosphatidate cytidyltransferase resulting in the release of a CDP-diacylglycerol (CDP-DG). The resulting compound reacts with a glycerol 3-phosphate through a CDP-diacylglycerol-glycerol-3-phosphate 3-phosphatidyltransferase resulting in the release of cytidine monophosphate and phosphatidylglycerophosphate (PGP). PGP reacts with phosphatidylglycerophosphatase GEP4 resulting in the release of phosphatidylglycerol (PG). PG reacts with a CDP-DG through a cardiolipin synthase resulting in the release of CL and cytidine monophosphate. Cardiolipin remodelling begins with the removal of an acyl chain to form 1-monolysocardiolipin (1-MLCL) via the lipase Cld1p. This is followed by the enzyme Taz1p transferring an acyl chain from a phospholipid (e.g. phosphatidylcholine) to reform cardiolipin.

Proteins:
Glycerol-3-phosphate O-acyltransferase 2 (GPT2, P36148); Glycerol-3-phosphate O-acyltransferase 1 (SCT1, P32784); acyl-CoA:lyso-phospholipid acyltransferase (ALE1, Q08548); Probable 1-acyl-sn-glycerol-3-phosphate acyltransferase (SLC1, P33333); Lipase 4 (TGL4, P36165); Lysophosphatidic acid:oleoyl-CoA acyltransferase 1 (LOA1, Q06508); Lipase 5 (TGL5, Q12043); CDP-diacylglycerol--glycerol-3-phosphate 3-phosphatidyltransferase (PGS1, P25578); Phosphatidate cytidylyltransferase, mitochondrial (TAM41, P53230); Phosphatidylglycerophosphatase GEP4, mitochondrial (GEP4, P38812); Protein UPS1, mitochondrial (UPS1, Q05776); Mitochondrial distribution and morphology protein 34 (MDM34, P53083); Phosphatidate cytidylyltransferase (CDS1, P38221); Mitochondrial distribution and morphology protein 35 (MDM35, O60200); Maintenance of mitochondrial morphology protein 1 (MMM1, P41800); Mitochondrial distribution and morphology protein 10 (MDM10, P18409); Mitochondrial distribution and morphology protein 12 (MDM12, Q92328); Cardiolipin synthase (CMP-forming) (CRD1, Q07560); lipase Cldp1 (CENPK1137D_3078, N1P9W4); transacylase Taz1p (CENPK1137D_1833, N1NWI7)

Metabolites:
(2E)-Hexadecenoyl-CoA; 1-MLCL(0:0/16:0/16:0/16:0); 1-palmitoylglycerol 3-phosphate; 2-MLCL(16:0/16:0/16:0/0:0); CDP-DG(10:0/16:1(11Z)); CDP-DG(20:0/24:1(9Z)); CL(10:0/16:1(11Z)/20:0/24:1(9Z)); Coenzyme A; Cytidine monophosphate; Cytidine triphosphate; Glycerol 3-phosphate; Glycerone phosphate; Hydrogen Ion; NADP; NADPH; PA(10:0/16:1(11Z)); PG(16:0/16:0); PGP(16:0/16:0); Palmityl-CoA; Phosphate; Pyrophosphate; Water

Reactions:
1. Hydrogen Ion + Glycerone phosphate + NADPH => NADP + Glycerol 3-phosphate
2. (2E)-Hexadecenoyl-CoA + Glycerol 3-phosphate => Coenzyme A + 1-palmitoylglycerol 3-phosphate; catalyst: Glycerol-3-phosphate O-acyltransferase (GPT2, SCT1)
3. Palmityl-CoA + 1-palmitoylglycerol 3-phosphate => Coenzyme A + PA(10:0/16:1(11Z)); catalyst: oleoyl-CoA: lysophosphatidate acyltransferase (LOA1, ALE1, TGL4, SLC1, TGL5)
4. Transport: PA(10:0/16:1(11Z)) [Endoplasmic Reticulum] => PA(10:0/16:1(11Z)) [Mitochondrial Outer Membrane]; transporter: ERMES COMPLEX (MMM1, MDM12, MDM10, MDM34)
5. Transport: PA(10:0/16:1(11Z)) [Mitochondrial Outer Membrane] => PA(10:0/16:1(11Z)) [Inner Membrane]; transporter: Ups1/Mdm35p heterodimer (UPS1, MDM35)
6. PA(10:0/16:1(11Z)) + Cytidine triphosphate + Hydrogen Ion => Pyrophosphate + CDP-DG(10:0/16:1(11Z)); catalyst: Phosphatidate cytidylyltransferase (CDS1, TAM41); EC 2.7.7.41
7. CDP-DG(10:0/16:1(11Z)) + Glycerol 3-phosphate => Cytidine monophosphate + PGP(16:0/16:0) + Hydrogen Ion; catalyst: CDP-diacylglycerol--glycerol-3-phosphate 3-phosphatidyltransferase (PGS1); EC 2.7.8.5
8. Water + PGP(16:0/16:0) => PG(16:0/16:0) + Phosphate; catalyst: Phosphatidylglycerophosphatase GEP4, mitochondrial (GEP4); EC 3.1.3.27
9. CDP-DG(20:0/24:1(9Z)) + PG(16:0/16:0) => Cytidine monophosphate + Hydrogen Ion + CL(10:0/16:1(11Z)/20:0/24:1(9Z)); catalyst: Cardiolipin synthase (CMP-forming) (CRD1); EC 2.7.8.41
10. CL(10:0/16:1(11Z)/20:0/24:1(9Z)) => CL(10:0/16:1(11Z)/20:0/24:1(9Z)) (the change is not specified)
11. CL(10:0/16:1(11Z)/20:0/24:1(9Z)) => 1-MLCL(0:0/16:0/16:0/16:0); catalyst: lipase Cldp1 (CENPK1137D_3078)
12. 1-MLCL(0:0/16:0/16:0/16:0) => 2-MLCL(16:0/16:0/16:0/0:0)
13. 2-MLCL(16:0/16:0/16:0/0:0) => 2-MLCL(16:0/16:0/16:0/0:0) (the change is not specified)
14. 2-MLCL(16:0/16:0/16:0/0:0) => CL(10:0/16:1(11Z)/20:0/24:1(9Z)); catalyst: transacylase Taz1p (CENPK1137D_1833)

References:
PMID 8196651, PMID 7961476, PMID 15210723, PMID 7476212, PMID 8789261, PMID 9169874, PMID 11544256, PMID 8196765, PMID 24374639, PMID 7608137, PMID 1332308, PMID 8972579, PMID 8203164